# One carbon pool by folate - Mycobacterium tuberculosis KZN 1435
KEGG pathway mtb00670
Organism: Mycobacterium tuberculosis KZN 1435 (Prokaryotes > Bacteria > Actinomycetota > Mycobacterium)
Projected from a reference pathway through KEGG orthologs, so not all of it need apply to this organism.
Class: Metabolism > Metabolism of cofactors and vitamins

Methionine degradation (module M00035, partly present)
1) L-Methionine => S-Adenosyl-L-methionine. Orthophosphate + Diphosphate + S-Adenosyl-L-methionine <=> ATP + L-Methionine + H2O (R00177, EC 2.5.1.6). Catalysed by S-adenosylmethionine synthetase: TBMG_02588.
2) S-Adenosyl-L-methionine => S-Adenosyl-L-homocysteine. Reaction R04858. No gene is listed for this step.
3) S-Adenosyl-L-homocysteine => L-Homocysteine. S-Adenosyl-L-homocysteine + H2O <=> Adenosine + L-Homocysteine (R00192, EC 3.13.2.1). Catalysed by adenosylhomocysteinase: TBMG_03296.
4) L-Serine + L-Homocysteine => L-Cystathionine. L-Serine + L-Homocysteine <=> L-Cystathionine + H2O (R01290, EC 4.2.1.22). Catalysed by cystathionine beta-synthase: TBMG_02910.

C1-unit interconversion, prokaryotes (module M00140, partly present)
1) Tetrahydrofolate <=> 5,10-Methylenetetrahydrofolate. 5,10-Methylenetetrahydrofolate + Glycine + H2O <=> Tetrahydrofolate + L-Serine (R00945, EC 2.1.2.1). Catalysed by glycine hydroxymethyltransferase: TBMG_00070, TBMG_02891.
2) 5,10-Methylenetetrahydrofolate <=> 5,10-Methenyltetrahydrofolate. 5,10-Methylenetetrahydrofolate + NADP+ <=> 5,10-Methenyltetrahydrofolate + NADPH (R01220, EC 1.5.1.5). Catalysed by methylenetetrahydrofolate dehydrogenase (NADP+) / methenyltetrahydrofolate cyclohydrolase: TBMG_03407.
3) 5,10-Methenyltetrahydrofolate <=> 10-Formyltetrahydrofolate. 5,10-Methenyltetrahydrofolate + H2O <=> 10-Formyltetrahydrofolate + H+ (R01655, EC 3.5.4.9). Catalysed by methylenetetrahydrofolate dehydrogenase (NADP+) / methenyltetrahydrofolate cyclohydrolase: TBMG_03407.
4) 10-Formyltetrahydrofolate <=> Tetrahydrofolate. Reaction R00943. No gene is listed for this step.

Further reactions
  5-Methyltetrahydrofolate <=> Tetrahydrofolate. 5-Methyltetrahydrofolate + L-Homocysteine <=> Tetrahydrofolate + L-Methionine (R00946, EC 2.1.1.13). Catalysed by 5-methyltetrahydrofolate--homocysteine methyltransferase: TBMG_01856.
  Tetrahydrofolate <=> 5,10-Methylenetetrahydrofolate. [Protein]-S8-aminomethyldihydrolipoyllysine + Tetrahydrofolate <=> Dihydrolipoylprotein + 5,10-Methylenetetrahydrofolate + Ammonia (R04125, EC 2.1.2.10). Catalysed by glycine cleavage system T protein (aminomethyltransferase): TBMG_01770.
  5,10-Methylenetetrahydrofolate <=> Dihydrofolate. dUMP + 5,10-Methylenetetrahydrofolate <=> Dihydrofolate + dTMP (R02101, EC 2.1.1.45). Catalysed by thymidylate synthase: TBMG_01211.
  Dihydrofolate <=> Tetrahydrofolate. Tetrahydrofolate + NAD+ <=> Dihydrofolate + NADH + H+ (R00936, EC 1.5.1.3). Catalysed by dihydrofolate reductase: TBMG_01212.
  Dihydrofolate <=> Tetrahydrofolate. Tetrahydrofolate + NADP+ <=> Dihydrofolate + NADPH + H+ (R00939, EC 1.5.1.3). Catalysed by dihydrofolate reductase: TBMG_01212.
  5,10-Methylenetetrahydrofolate <=> Tetrahydrofolate. 5,10-Methylenetetrahydrofolate + dUMP + NADPH + H+ <=> Tetrahydrofolate + dTMP + NADP+ (R06613, EC 2.1.1.148). Catalysed by thymidylate synthase (FAD): TBMG_01221.
  5,10-Methenyltetrahydrofolate => Folinic acid. Folinic acid <=> 5,10-Methenyltetrahydrofolate + H2O (R02300, EC 2.1.2.10). Catalysed by glycine cleavage system T protein (aminomethyltransferase): TBMG_01770.
  Folinic acid => 5,10-Methenyltetrahydrofolate. ATP + Folinic acid + H+ <=> ADP + Orthophosphate + 5,10-Methenyltetrahydrofolate (R02301, EC 6.3.3.2). Catalysed by 5-formyltetrahydrofolate cyclo-ligase: TBMG_02997.
  5,10-Methenyltetrahydrofolate => Tetrahydrofolate. 5'-Phosphoribosylglycinamide + 5,10-Methenyltetrahydrofolate + H2O <=> 5'-Phosphoribosyl-N-formylglycinamide + Tetrahydrofolate (R04326, EC 2.1.2.2). Catalysed by phosphoribosylglycinamide formyltransferase 1: TBMG_03033.
  10-Formyltetrahydrofolate => Tetrahydrofolate. 10-Formyltetrahydrofolate + H2O <=> Formate + Tetrahydrofolate (R00944, EC 3.5.1.10). Catalysed by formyltetrahydrofolate deformylase: TBMG_01007.
  10-Formyltetrahydrofolate <=> Tetrahydrofolate. 10-Formyltetrahydrofolate + 5'-Phosphoribosylglycinamide <=> Tetrahydrofolate + 5'-Phosphoribosyl-N-formylglycinamide (R04325, EC 2.1.2.2). Catalysed by phosphoribosylglycinamide formyltransferase 1: TBMG_03033.
  10-Formyltetrahydrofolate <=> Tetrahydrofolate. 10-Formyltetrahydrofolate + 1-(5'-Phosphoribosyl)-5-amino-4-imidazolecarboxamide <=> Tetrahydrofolate + 1-(5'-Phosphoribosyl)-5-formamido-4-imidazolecarboxamide (R04560, EC 2.1.2.3). Catalysed by phosphoribosylaminoimidazolecarboxamide formyltransferase / IMP cyclohydrolase: TBMG_03032.
  L-Homocysteine => L-Methionine. S-Methyl-L-methionine + L-Homocysteine <=> 2 L-Methionine (R11063, EC 2.1.1.10). Catalysed by homocysteine S-methyltransferase: TBMG_01515.
  Folate => Tetrahydrofolate. Tetrahydrofolate + 2 NAD+ <=> Folate + 2 NADH + 2 H+ (R00937, EC 1.5.1.3). Catalysed by dihydrofolate reductase: TBMG_01212.
  Folate => Tetrahydrofolate. Tetrahydrofolate + 2 NADP+ <=> Folate + 2 NADPH + 2 H+ (R00940, EC 1.5.1.3). Catalysed by dihydrofolate reductase: TBMG_01212.
  Folate <=> Dihydrofolate. Dihydrofolate + NAD+ <=> Folate + NADH + H+ (R02235, EC 1.5.1.3). Catalysed by dihydrofolate reductase: TBMG_01212.
  Folate <=> Dihydrofolate. Dihydrofolate + NADP+ <=> Folate + NADPH + H+ (R02236, EC 1.5.1.3). Catalysed by dihydrofolate reductase: TBMG_01212.

Other genes on the map
  TBMG_02162: glycine dehydrogenase gcvB [K00281; EC 1.4.4.2]
  TBMG_00464: dihydrolipoamide dehydrogenase lpd [K00382; EC 1.8.1.4]
  TBMG_02167: glycine cleavage system H protein gcvH [K02437]

Modules complete in this genome
  Glycine cleavage system (M00621)
